A KEGG organism pathway
Organism: Streptomyces gobiensis (Prokaryotes > Bacteria > Actinomycetota > Streptomyces) (part 7 of 9)
Derived from the reference map by orthology, which does not show that the pathway is active here.

Further reactions
L-Glutamate <=> L-Glutamine. L-Glutamine + H2O <=> L-Glutamate + Ammonia (R00256, EC 3.5.1.2, 6.3.5.5). Catalysed by glutaminase: test1122_19735; carbamoyl-phosphate synthase large subunit: carB; carbamoyl-phosphate synthase small subunit: carA; phosphoribosylformylglycinamidine synthase subunit PurQ / glutaminase: purQ.
L-Glutamate <=> D-Glutamate (R00260, EC 5.1.1.3). Catalysed by glutamate racemase: test1122_25375.
2-Oxoglutarate <=> L-Glutamate. 2 L-Glutamate + NADP+ <=> L-Glutamine + 2-Oxoglutarate + NADPH + H+ (R00114, EC 1.4.1.13). Catalysed by glutamate synthase (NADPH) large chain: gltB; glutamate synthase (NADPH) small chain: test1122_03195.
L-Glutamate <=> (S)-1-Pyrroline-5-carboxylate. (S)-1-Pyrroline-5-carboxylate + NAD+ + 2 H2O <=> L-Glutamate + NADH + H+ (R00707, EC 1.2.1.88). Catalysed by 1-pyrroline-5-carboxylate dehydrogenase: pruA.
2-Oxoglutarate <=> L-Glutamate. L-Glutamate + NAD+ + H2O <=> 2-Oxoglutarate + Ammonia + NADH + H+ (R00243, EC 1.4.1.2). Catalysed by glutamate dehydrogenase: test1122_08355.
Glycine + 2-Oxoglutarate <=> Glyoxylate + L-Glutamate. Glycine + H2O + Oxygen <=> Glyoxylate + Ammonia + Hydrogen peroxide (R00366, EC 1.4.3.3). Catalysed by D-amino-acid oxidase: test1122_22315.
Glyoxylate <=> 2-Hydroxy-3-oxopropanoate. 2 Glyoxylate <=> 2-Hydroxy-3-oxopropanoate + CO2 (R00013, EC 4.1.1.47). Catalysed by tartronate-semialdehyde synthase: gcl (test1122_22905).
(4R)-4-Hydroxy-2-oxoglutarate <=> L-erythro-4-Hydroxyglutamate. L-erythro-4-Hydroxyglutamate + 2-Oxoglutarate <=> (4R)-4-Hydroxy-2-oxoglutarate + L-Glutamate (R05052, EC 2.6.1.1). Catalysed by aspartate aminotransferase: test1122_16155.
L-erythro-4-Hydroxyglutamate <=> L-1-Pyrroline-3-hydroxy-5-carboxylate. L-1-Pyrroline-3-hydroxy-5-carboxylate + NAD+ + 2 H2O <=> L-erythro-4-Hydroxyglutamate + NADH + H+ (R04444, EC 1.2.1.88). Catalysed by 1-pyrroline-5-carboxylate dehydrogenase: pruA.
L-erythro-4-Hydroxyglutamate <=> L-1-Pyrroline-3-hydroxy-5-carboxylate. L-1-Pyrroline-3-hydroxy-5-carboxylate + NADP+ + 2 H2O <=> L-erythro-4-Hydroxyglutamate + NADPH + H+ (R04445, EC 1.2.1.88). Catalysed by 1-pyrroline-5-carboxylate dehydrogenase: pruA.
L-erythro-4-Hydroxyglutamate <=> L-4-Hydroxyglutamate semialdehyde. L-erythro-4-Hydroxyglutamate + NADH + H+ <=> L-4-Hydroxyglutamate semialdehyde + NAD+ + H2O (R05051, EC 1.2.1.88). Catalysed by 1-pyrroline-5-carboxylate dehydrogenase: pruA.
Glyoxylate <=> Glycolate. Glycolate + Acceptor <=> Glyoxylate + Reduced acceptor (R00476, EC 1.1.99.14). Catalysed by glycolate dehydrogenase FAD-linked subunit: test1122_07960.
Hydroxypyruvate <=> 2-Hydroxy-3-oxopropanoate (R01394, EC 5.3.1.22). Catalysed by hydroxypyruvate isomerase: test1122_22925.
Glycine <=> L-Threonine. L-Threonine <=> Glycine + Acetaldehyde (R00751, EC 4.1.2.48). Catalysed by threonine aldolase: test1122_25165.
alpha-Aminopropiononitrile <=> Alanine. alpha-Aminopropiononitrile + 2 H2O <=> Alanine + Ammonia (R03542, EC 3.5.5.1). Catalysed by nitrilase: test1122_10875.
gamma-Amino-gamma-cyanobutanoate <=> Glutamate. gamma-Amino-gamma-cyanobutanoate + 2 H2O <=> Glutamate + Ammonia (R01887, EC 3.5.5.1). Catalysed by nitrilase: test1122_10875.
Acetate <=> Acetyl-CoA. ATP + Acetate + CoA <=> ADP + Acetyl-CoA + Orthophosphate (R00229, EC 6.2.1.13). Catalysed by acetate---CoA ligase (ADP-forming): test1122_09965.
Acetate <=> Acetyl adenylate. ATP + Acetate <=> Diphosphate + Acetyl adenylate (R00316, EC 6.2.1.1). Catalysed by acetyl-CoA synthetase: acs, test1122_22895.
Acetyl adenylate <=> Acetyl-CoA. Acetyl adenylate + CoA <=> AMP + Acetyl-CoA (R00236, EC 6.2.1.1). Catalysed by acetyl-CoA synthetase: acs, test1122_22895.
Acetaldehyde <=> Acetate. Acetaldehyde + NAD+ + H2O <=> Acetate + NADH + H+ (R00710, EC 1.2.1.3). Catalysed by aldehyde dehydrogenase (NAD+): test1122_01680, test1122_04960, test1122_11200, test1122_17300.
Acetaldehyde <=> Acetate. Acetaldehyde + NADP+ + H2O <=> Acetate + NADPH + H+ (R00711, EC 1.2.1.-). Catalysed by aldehyde dehydrogenase: test1122_25355.
Acetyl phosphate <=> Acetate. Acetyl phosphate + H2O <=> Acetate + Orthophosphate (R00317, EC 3.6.1.7). Catalysed by acylphosphatase: test1122_20260, test1122_24505.
Pyruvate <=> (R)-Lactate. (R)-Lactate + NAD+ <=> Pyruvate + NADH + H+ (R00704, EC 1.1.1.28). Catalysed by D-lactate dehydrogenase: test1122_03665.
Pyruvate <=> L-Cysteine. L-Cysteine + H2O <=> Hydrogen sulfide + Pyruvate + Ammonia (R00782, EC 4.4.1.1, 4.4.1.13, 4.4.1.28). Catalysed by cystathionine gamma-lyase: test1122_12875; cysteine-S-conjugate beta-lyase: test1122_24110; L-cysteine desulfidase: test1122_25300.
L-Cystine <=> Thiocysteine. L-Cystine + H2O <=> Pyruvate + Ammonia + Thiocysteine (R02408, EC 4.4.1.1, 4.4.1.13). Catalysed by cystathionine gamma-lyase: test1122_12875; cysteine-S-conjugate beta-lyase: test1122_24110.
L-Cysteate <=> 3-Sulfopyruvate. L-Cysteate + 2-Oxoglutarate <=> 3-Sulfopyruvate + L-Glutamate (R02433, EC 2.6.1.1). Catalysed by aspartate aminotransferase: test1122_16155.
D-Alanine <=> D-Alanyl-D-alanine. ATP + 2 D-Alanine <=> ADP + Orthophosphate + D-Alanyl-D-alanine (R01150, EC 6.3.2.4). Catalysed by D-alanine-D-alanine ligase: test1122_20180.
Pyruvate <=> Mercaptopyruvate. Mercaptopyruvate + Thioredoxin <=> Hydrogen sulfide + Pyruvate + Thioredoxin disulfide (R03105, EC 2.8.1.2). Catalysed by thiosulfate/3-mercaptopyruvate sulfurtransferase: test1122_05750, test1122_10785, test1122_21710.
Pyruvate <=> Acetate. Pyruvate + Ubiquinone + H2O <=> Acetate + Ubiquinol + CO2 (R03145, EC 1.2.5.1). Catalysed by pyruvate dehydrogenase (quinone): test1122_08885.
3-Sulfinylpyruvate <=> 3-Sulfino-L-alanine. 3-Sulfino-L-alanine + 2-Oxoglutarate <=> 3-Sulfinylpyruvate + L-Glutamate (R02619, EC 2.6.1.1). Catalysed by aspartate aminotransferase: test1122_16155.
L-Cysteine + [Enzyme]-cysteine <=> [Enzyme]-S-sulfanylcysteine. [Enzyme]-cysteine + L-Cysteine <=> [Enzyme]-S-sulfanylcysteine + L-Alanine (R07460, EC 2.8.1.7). Catalysed by cysteine desulfurase: test1122_03835, test1122_19865.
3-Sulfino-L-alanine <=> Hypotaurine. 3-Sulfino-L-alanine <=> Hypotaurine + CO2 (R02466, EC 4.1.1.15). Catalysed by glutamate decarboxylase: test1122_24560.
Taurine <=> L-Cysteate. L-Cysteate <=> Taurine + CO2 (R01682, EC 4.1.1.15). Catalysed by glutamate decarboxylase: test1122_24560.
Taurine <=> Sulfoacetaldehyde. Taurine + 2-Oxoglutarate <=> Sulfoacetaldehyde + L-Glutamate (R01684, EC 2.6.1.55). Catalysed by taurine---2-oxoglutarate transaminase: test1122_14060.
Mercaptopyruvate <=> L-Cysteine. L-Cysteine + 2-Oxoglutarate <=> Mercaptopyruvate + Glutamate (R00896, EC 2.6.1.1). Catalysed by aspartate aminotransferase: test1122_16155.
Phosphoenolpyruvate <=> Pyruvate. Nucleoside triphosphate + Pyruvate <=> NDP + Phosphoenolpyruvate (R02320, EC 2.7.1.40). Catalysed by pyruvate kinase: pyk.
Phosphoenolpyruvate <=> Enolpyruvoyl-2-diphospho-5'-guanosine. Phosphoenolpyruvate + GTP <=> Enolpyruvoyl-2-diphospho-5'-guanosine + Diphosphate (R12646, EC 2.7.7.105). Catalysed by 2-phospho-L-lactate/phosphoenolpyruvate guanylyltransferase: cofC.
Enolpyruvoyl-2-diphospho-5'-guanosine <=> Dehydro coenzyme F420-0. Enolpyruvoyl-2-diphospho-5'-guanosine + 7,8-Didemethyl-8-hydroxy-5-deazariboflavin <=> GMP + Dehydro coenzyme F420-0 (R12648, EC 2.7.8.28). Catalysed by LPPG:FO 2-phospho-L-lactate transferase: cofD.
Dehydro coenzyme F420-0 <=> Coenzyme F420-0. Coenzyme F420-0 + FMN <=> Dehydro coenzyme F420-0 + Reduced FMN (R12720, EC 1.3.8.17). Catalysed by dehydro coenzyme F420 reductase / coenzyme F420-0:L-glutamate ligase / coenzyme F420-1:gamma-L-glutamate ligase: test1122_08560.
Oxaloacetate <=> L-Aspartate. L-Aspartate + H2O + Oxygen <=> Oxaloacetate + Ammonia + Hydrogen peroxide (R00357, EC 1.4.3.16). Catalysed by L-aspartate oxidase: test1122_11020.
Glycine <=> N,N-Dimethylglycine. 2 S-Adenosyl-L-methionine + Glycine <=> 2 S-Adenosyl-L-homocysteine + N,N-Dimethylglycine (R10060, EC 2.1.1.156). Catalysed by glycine/sarcosine/dimethylglycine N-methyltransferase: test1122_02690.
2-Oxoglutarate <=> Succinyl-CoA. 2-Oxoglutarate + CoA + NAD+ <=> Succinyl-CoA + CO2 + NADH + H+ (R08549, EC 1.2.1.105). Catalysed by dihydrolipoyl dehydrogenase: lpdA; multifunctional 2-oxoglutarate metabolism enzyme: test1122_19000.
D-Glutamate <=> D-Glutamine. D-Glutamine + H2O <=> D-Glutamate + Ammonia (R01579, EC 3.5.1.2). Catalysed by glutaminase: test1122_19735; phosphoribosylformylglycinamidine synthase subunit PurQ / glutaminase: purQ.
trans,trans-Farnesyl diphosphate <=> (1E,4S,5E,7R)-Germacra-1(10),5-dien-11-ol. trans,trans-Farnesyl diphosphate + H2O <=> (1E,4S,5E,7R)-Germacra-1(10),5-dien-11-ol + Diphosphate (R07647, EC 4.2.3.22). Catalysed by germacradienol/geosmin synthase: test1122_08905, test1122_25330.
2-Methylpropanoyl-CoA <=> 2-Methylprop-2-enoyl-CoA. 2-Methylpropanoyl-CoA + Acceptor <=> 2-Methylprop-2-enoyl-CoA + Reduced acceptor (R02661, EC 1.3.8.5, 1.3.8.7). Catalysed by acyl-CoA dehydrogenase: test1122_00175, test1122_01625; short-chain 2-methylacyl-CoA dehydrogenase: test1122_07330.
2-Methylprop-2-enoyl-CoA <=> (S)-3-Hydroxyisobutyryl-CoA. 2-Methylprop-2-enoyl-CoA + H2O <=> (S)-3-Hydroxyisobutyryl-CoA (R04224, EC 4.2.1.17). Catalysed by enoyl-CoA hydratase: test1122_19725; 3-hydroxyacyl-CoA dehydrogenase / enoyl-CoA hydratase / 3-hydroxybutyryl-CoA epimerase: test1122_23870.
(S)-Methylmalonate semialdehyde <=> Propanoyl-CoA. (S)-Methylmalonate semialdehyde + CoA + NAD+ <=> Propanoyl-CoA + CO2 + NADH + H+ (R00935, EC 1.2.1.27). Catalysed by malonate-semialdehyde dehydrogenase (acetylating) / methylmalonate-semialdehyde dehydrogenase: test1122_07120.
(S)-Methylmalonate semialdehyde <=> Methylmalonate. (S)-Methylmalonate semialdehyde + NAD+ + H2O <=> Methylmalonate + NADH + H+ (R03869, EC 1.2.1.3). Catalysed by aldehyde dehydrogenase (NAD+): test1122_01680, test1122_04960, test1122_11200, test1122_17300.
(S)-Methylmalonate semialdehyde <=> L-3-Aminoisobutanoate. L-3-Aminoisobutanoate + 2-Oxoglutarate <=> (S)-Methylmalonate semialdehyde + L-Glutamate (R04188, EC 2.6.1.22). Catalysed by 4-aminobutyrate aminotransferase / (S)-3-amino-2-methylpropionate transaminase / 5-aminovalerate transaminase: gabT.
2-Methylpropanoyl-CoA <=> [Dihydrolipoyllysine-residue (2-methylpropanoyl)transferase] S-(2-methylpropanoyl)dihydrolipoyllysine. 2-Methylpropanoyl-CoA + Enzyme N6-(dihydrolipoyl)lysine <=> CoA + [Dihydrolipoyllysine-residue (2-methylpropanoyl)transferase] S-(2-methylpropanoyl)dihydrolipoyllysine (R02662, EC 2.3.1.168). Catalysed by 2-oxoisovalerate dehydrogenase E2 component (dihydrolipoyl transacylase): test1122_13545, test1122_13640.
Phenylpyruvate <=> 2-Hydroxyphenylacetate. Phenylpyruvate + Oxygen <=> 2-Hydroxyphenylacetate + CO2 (R01372, EC 1.13.11.27). Catalysed by 4-hydroxyphenylpyruvate dioxygenase: hppD.
2-Phenylacetamide <=> Phenylacetic acid. 2-Phenylacetamide + H2O <=> Phenylacetic acid + Ammonia (R02540, EC 3.5.1.4). Catalysed by amidase: test1122_01650, test1122_17140.
2,5-Dihydroxybenzoate <=> Maleylpyruvate. 2,5-Dihydroxybenzoate + Oxygen <=> Maleylpyruvate (R02656, EC 1.13.11.4). Catalysed by gentisate 1,2-dioxygenase: test1122_10880.
Maleylpyruvate <=> 3-Fumarylpyruvate (R03868, EC 5.2.1.4). Catalysed by maleylpyruvate isomerase: test1122_02675.
L-Phenylalanine <=> 2-Phenylacetamide. L-Phenylalanine + Oxygen <=> 2-Phenylacetamide + CO2 (R00698, EC 1.11.1.21). Catalysed by catalase-peroxidase: katG (test1122_19760).
L-Tyrosine + 3,4-Dihydroxy-L-phenylalanine <=> Dopaquinone. 3,4-Dihydroxy-L-phenylalanine + L-Tyrosine + Oxygen <=> Dopaquinone + 3,4-Dihydroxy-L-phenylalanine + H2O (R02078, EC 1.14.18.1). Catalysed by tyrosinase: test1122_24460.
4-Hydroxyphenylglyoxylate <=> L-4-Hydroxyphenylglycine. 4-Hydroxyphenylglyoxylate + L-Tyrosine <=> L-4-Hydroxyphenylglycine + 3-(4-Hydroxyphenyl)pyruvate (R06626, EC 2.6.1.103). Catalysed by (S)-3,5-dihydroxyphenylglycine transaminase: test1122_04790.
4-Hydroxyphenylacetate <=> 3,4-Dihydroxyphenylacetate. 4-Hydroxyphenylacetate + Oxygen + NADH + H+ <=> 3,4-Dihydroxyphenylacetate + NAD+ + H2O (R02698, EC 1.14.14.9). Catalysed by 4-hydroxyphenylacetate 3-monooxygenase: test1122_23020.
Mandelonitrile <=> Prunasin. Prunasin + H2O <=> Mandelonitrile + D-Glucose (R02558, EC 3.2.1.21). Catalysed by beta-glucosidase: test1122_10835, test1122_26260; beta-glucosidase: test1122_07380.
Prunasin <=> Amygdalin. Prunasin + D-Glucose <=> Amygdalin + H2O (R02985, EC 3.2.1.21). Catalysed by beta-glucosidase: test1122_10835, test1122_26260; beta-glucosidase: test1122_07380.
Quercetin <=> Isoquercitrin. Isoquercitrin + H2O <=> Quercetin + beta-D-Glucose (R13065, EC 3.2.1.21). Catalysed by beta-glucosidase: test1122_10835, test1122_26260; beta-glucosidase: test1122_07380.
4-Coumaryl alcohol <=> p-Hydroxyphenyl lignin (R04007, EC 1.11.1.21). Catalysed by catalase-peroxidase: katG.
Coniferyl alcohol <=> Guaiacyl lignin (R02596, EC 1.11.1.21). Catalysed by catalase-peroxidase: katG.
Sinapyl alcohol <=> Syringyl lignin (R03919, EC 1.11.1.21). Catalysed by catalase-peroxidase: katG.
Itaconate <=> Itaconyl-CoA. ATP + Itaconate + CoA <=> ADP + Orthophosphate + Itaconyl-CoA (R02404, EC 6.2.1.5). Catalysed by succinyl-CoA synthetase alpha subunit: sucD; succinyl-CoA synthetase beta subunit: sucC.
2-Deoxy-5-keto-D-gluconic acid 6-phosphate <=> 2-Deoxy-5-keto-D-gluconic acid. 2-Deoxy-5-keto-D-gluconic acid + ATP <=> 2-Deoxy-5-keto-D-gluconic acid 6-phosphate + ADP (R05661, EC 2.7.1.92). Catalysed by 5-dehydro-2-deoxygluconokinase: iolC (test1122_07100).
D-Fructose 6-phosphate <=> D-Fructose 1,6-bisphosphate. Diphosphate + D-Fructose 6-phosphate <=> Orthophosphate + D-Fructose 1,6-bisphosphate (R00764, EC 2.7.1.90). Catalysed by ATP-dependent phosphofructokinase / diphosphate-dependent phosphofructokinase: test1122_03670, test1122_19575.
D-Ribulose 5-phosphate <=> D-Ribitol 5-phosphate. D-Ribitol 5-phosphate + NADP+ <=> D-Ribulose 5-phosphate + NADPH + H+ (R01525, EC 1.1.1.405). Catalysed by ribitol-5-phosphate 2-dehydrogenase (NADP+) / D-ribitol-5-phosphate cytidylyltransferase: test1122_22495.
D-Ribulose 5-phosphate <=> D-Ribulose. ATP + D-Ribulose <=> ADP + D-Ribulose 5-phosphate (R01526, EC 2.7.1.47). Catalysed by D-ribulokinase: test1122_23650.
GTP <=> Guanosine 3'-diphosphate 5'-triphosphate. ATP + GTP <=> AMP + Guanosine 3'-diphosphate 5'-triphosphate (R00429, EC 2.7.6.5). Catalysed by GTP diphosphokinase / guanosine-3',5'-bis(diphosphate) 3'-diphosphatase: test1122_00730, test1122_21345.
Guanosine 3'-diphosphate 5'-triphosphate <=> Guanosine 3',5'-bis(diphosphate). Guanosine 3'-diphosphate 5'-triphosphate + H2O <=> Guanosine 3',5'-bis(diphosphate) + Orthophosphate (R03409, EC 3.6.1.11, 3.6.1.40). Catalysed by exopolyphosphatase / guanosine-5'-triphosphate,3'-diphosphate pyrophosphatase: test1122_08835, test1122_10915.
Guanosine 3',5'-bis(diphosphate) <=> GDP. Guanosine 3',5'-bis(diphosphate) + H2O <=> GDP + Diphosphate (R00336, EC 3.1.7.2). Catalysed by GTP diphosphokinase / guanosine-3',5'-bis(diphosphate) 3'-diphosphatase: test1122_00730, test1122_21345.
GDP <=> GTP. GTP + Pyruvate <=> GDP + Phosphoenolpyruvate (R00430, EC 2.7.1.40). Catalysed by pyruvate kinase: pyk.
GTP <=> 3',5'-Cyclic GMP. GTP <=> 3',5'-Cyclic GMP + Diphosphate (R00434, EC 4.6.1.1). Catalysed by adenylate cyclase: test1122_17485.
Guanine <=> GMP. GMP + Diphosphate <=> Guanine + 5-Phospho-alpha-D-ribose 1-diphosphate (R01229, EC 2.4.2.8). Catalysed by hypoxanthine phosphoribosyltransferase: hpt (test1122_11140).
Xanthine <=> Xanthosine 5'-phosphate. Xanthosine 5'-phosphate + Diphosphate <=> Xanthine + 5-Phospho-alpha-D-ribose 1-diphosphate (R02142, EC 2.4.2.8). Catalysed by hypoxanthine phosphoribosyltransferase: hpt.
Xanthosine 5'-phosphate <=> Xanthosine. Xanthosine 5'-phosphate + H2O <=> Xanthosine + Orthophosphate (R02719, EC 3.1.3.5). Catalysed by 5'-nucleotidase: test1122_10730; 5'-nucleotidase: test1122_07570; 5'/3'-nucleotidase: test1122_07965, surE.
Xanthosine <=> Xanthine. Xanthosine + Orthophosphate <=> Xanthine + alpha-D-Ribose 1-phosphate (R02297, EC 2.4.2.1). Catalysed by purine-nucleoside phosphorylase: test1122_17350.
dGTP <=> dGMP. dGTP + H2O <=> dGMP + Diphosphate (R01855, EC 3.6.1.-). Catalysed by XTP/dITP diphosphohydrolase: rdgB (test1122_07845).
dGTP <=> Deoxyguanosine. dGTP + H2O <=> Deoxyguanosine + Triphosphate (R01856, EC 3.1.5.1). Catalysed by dGTPase: test1122_05960.
Deoxyguanosine <=> dGMP. dGMP + H2O <=> Deoxyguanosine + Orthophosphate (R01968, EC 3.1.3.5). Catalysed by 5'-nucleotidase: test1122_10730; 5'-nucleotidase: test1122_07570; 5'/3'-nucleotidase: test1122_07965, surE.
Deoxyguanosine <=> Guanine. Deoxyguanosine + Orthophosphate <=> Guanine + 2-Deoxy-D-ribose 1-phosphate (R01969, EC 2.4.2.1). Catalysed by purine-nucleoside phosphorylase: test1122_17350.
Tetrahydrofolate <=> 10-Formyltetrahydrofolate. 10-Formyltetrahydrofolate + H2O <=> Formate + Tetrahydrofolate (R00944, EC 3.5.1.10). Catalysed by formyltetrahydrofolate deformylase: purU (test1122_10090).
Folinic acid <=> 5,10-Methenyltetrahydrofolate. ATP + Folinic acid + H+ <=> ADP + Orthophosphate + 5,10-Methenyltetrahydrofolate (R02301, EC 6.3.3.2). Catalysed by 5-formyltetrahydrofolate cyclo-ligase: test1122_09305.
Tetrahydrofolate <=> 10-Formyltetrahydrofolate. L-Methionyl-tRNA + 10-Formyltetrahydrofolate <=> Tetrahydrofolate + N-Formylmethionyl-tRNA (R03940, EC 2.1.2.9). Catalysed by methionyl-tRNA formyltransferase: fmt (test1122_00530), test1122_23540.
Tetrahydrofolate <=> 5,10-Methenyltetrahydrofolate. 5'-Phosphoribosylglycinamide + 5,10-Methenyltetrahydrofolate + H2O <=> 5'-Phosphoribosyl-N-formylglycinamide + Tetrahydrofolate (R04326, EC 2.1.2.2). Catalysed by phosphoribosylglycinamide formyltransferase 1: purN.
Thiosulfate <=> Sulfite. Thiosulfate + Cyanide ion <=> Sulfite + Thiocyanate (R01931, EC 2.8.1.1). Catalysed by thiosulfate/3-mercaptopyruvate sulfurtransferase: test1122_05750, test1122_10785, test1122_21710.
Adenylyl sulfate <=> P1,P4-Bis(5'-adenosyl)tetraphosphate. Adenylyl sulfate + ATP <=> Sulfate + P1,P4-Bis(5'-adenosyl)tetraphosphate (R01618, EC 2.7.7.53). Catalysed by ATP adenylyltransferase: test1122_00815.
AMP <=> Adenosine. ATP + Adenosine <=> ADP + AMP (R00185, EC 2.7.1.20). Catalysed by adenosine kinase: test1122_03840.
Adenosine <=> Adenine. Adenosine + Orthophosphate <=> Adenine + alpha-D-Ribose 1-phosphate (R01561, EC 2.4.2.1). Catalysed by purine-nucleoside phosphorylase: test1122_17350; purine-nucleoside/S-methyl-5'-thioadenosine phosphorylase / adenosine deaminase: pgeF.
AMP <=> Adenine. AMP + Diphosphate <=> Adenine + 5-Phospho-alpha-D-ribose 1-diphosphate (R00190, EC 2.4.2.7). Catalysed by adenine phosphoribosyltransferase: test1122_00735.
P1,P4-Bis(5'-adenosyl)tetraphosphate <=> ADP. ADP + ATP <=> Orthophosphate + P1,P4-Bis(5'-adenosyl)tetraphosphate (R00126, EC 2.7.7.53). Catalysed by ATP adenylyltransferase: test1122_00815.
ATP <=> 3',5'-Cyclic AMP. ATP <=> 3',5'-Cyclic AMP + Diphosphate (R00089, EC 4.6.1.1). Catalysed by adenylate cyclase: test1122_17485.
dATP <=> dADP. dATP + Pyruvate <=> dADP + Phosphoenolpyruvate (R01138, EC 2.7.1.40). Catalysed by pyruvate kinase: pyk.
dADP <=> dAMP. ATP + dAMP <=> ADP + dADP (R01547, EC 2.7.4.3). Catalysed by adenylate kinase: test1122_16350.
dAMP <=> Deoxyadenosine. dAMP + H2O <=> Deoxyadenosine + Orthophosphate (R02088, EC 3.1.3.5). Catalysed by 5'-nucleotidase: test1122_10730; 5'-nucleotidase: test1122_07570; 5'/3'-nucleotidase: test1122_07965, surE.
Deoxyadenosine <=> Deoxyinosine. Deoxyadenosine + H2O <=> Deoxyinosine + Ammonia (R02556, EC 3.5.4.4). Catalysed by adenosine deaminase: test1122_16150, test1122_17240.
Deoxyadenosine <=> Adenine. Deoxyadenosine + Orthophosphate <=> Adenine + 2-Deoxy-D-ribose 1-phosphate (R02557, EC 2.4.2.1). Catalysed by purine-nucleoside phosphorylase: test1122_17350.
L-Methionine <=> Methanethiol. L-Methionine + H2O <=> Methanethiol + Ammonia + 2-Oxobutanoate (R00654, EC 4.4.1.11). Catalysed by methionine-gamma-lyase: test1122_26015.
Cob(I)yrinate a,c diamide <=> Adenosyl cobyrinate a,c diamide. Cob(I)yrinate a,c diamide + ATP <=> Adenosyl cobyrinate a,c diamide + Triphosphate (R05220, EC 2.5.1.17). Catalysed by cob(I)alamin adenosyltransferase: test1122_19405; cob(I)alamin adenosyltransferase: cobO.
1-(5'-Phosphoribosyl)-5-amino-4-imidazolecarboxamide <=> 5-Amino-4-imidazolecarboxyamide. 1-(5'-Phosphoribosyl)-5-amino-4-imidazolecarboxamide + Diphosphate <=> 5-Amino-4-imidazolecarboxyamide + 5-Phospho-alpha-D-ribose 1-diphosphate (R04378, EC 2.4.2.7). Catalysed by adenine phosphoribosyltransferase: test1122_00735.
Hypoxanthine <=> Deoxyinosine. Deoxyinosine + Orthophosphate <=> Hypoxanthine + 2-Deoxy-D-ribose 1-phosphate (R02748, EC 2.4.2.1). Catalysed by purine-nucleoside phosphorylase: test1122_17350.
IMP <=> Hypoxanthine. IMP + Diphosphate <=> Hypoxanthine + 5-Phospho-alpha-D-ribose 1-diphosphate (R01132, EC 2.4.2.8). Catalysed by hypoxanthine phosphoribosyltransferase: hpt.
IMP <=> GMP. IMP + Ammonia + NADP+ <=> GMP + NADPH + H+ (R01134, EC 1.7.1.7). Catalysed by GMP reductase: test1122_00500.
Dimethylallyl diphosphate <=> tRNA containing 6-isopentenyladenosine. Dimethylallyl diphosphate + tRNA adenine <=> Diphosphate + tRNA containing 6-isopentenyladenosine (R01122, EC 2.5.1.75). Catalysed by tRNA dimethylallyltransferase: miaA (test1122_21330).
3-Methyl-2-oxobutanoic acid <=> L-Valine. L-Valine + Pyruvate <=> 3-Methyl-2-oxobutanoic acid + L-Alanine (R01215, EC 2.6.1.66). Catalysed by alanine-synthesizing transaminase: test1122_17605.
3-Methyl-2-oxobutanoic acid <=> L-Valine. L-Valine + H2O + NAD+ <=> 3-Methyl-2-oxobutanoic acid + Ammonia + NADH + H+ (R01434, EC 1.4.1.23). Catalysed by valine dehydrogenase (NAD+): test1122_14155.
3-Methyl-2-oxobutanoic acid <=> [Dihydrolipoyllysine-residue (2-methylpropanoyl)transferase] S-(2-methylpropanoyl)dihydrolipoyllysine. 3-Methyl-2-oxobutanoic acid + Enzyme N6-(lipoyl)lysine <=> [Dihydrolipoyllysine-residue (2-methylpropanoyl)transferase] S-(2-methylpropanoyl)dihydrolipoyllysine + CO2 (R01701, EC 1.2.4.4). Catalysed by 2-oxoisovalerate dehydrogenase E1 component subunit alpha: pdhA; 2-oxoisovalerate dehydrogenase E1 component subunit beta: test1122_13550, test1122_13635.
2-Oxobutanoate <=> 2-(alpha-Hydroxypropyl)thiamine diphosphate. 2-Oxobutanoate + Thiamin diphosphate <=> 2-(alpha-Hydroxypropyl)thiamine diphosphate + CO2 (R10996, EC 1.2.4.4). Catalysed by 2-oxoisovalerate dehydrogenase E1 component subunit alpha: pdhA; 2-oxoisovalerate dehydrogenase E1 component subunit beta: test1122_13550, test1122_13635.
2-(alpha-Hydroxypropyl)thiamine diphosphate <=> Enzyme N6-(S-propyldihydrolipoyl)lysine. 2-(alpha-Hydroxypropyl)thiamine diphosphate + Enzyme N6-(lipoyl)lysine <=> Enzyme N6-(S-propyldihydrolipoyl)lysine + Thiamin diphosphate (R10997, EC 1.2.4.4). Catalysed by 2-oxoisovalerate dehydrogenase E1 component subunit alpha: pdhA; 2-oxoisovalerate dehydrogenase E1 component subunit beta: test1122_13550, test1122_13635.
(S)-3-Methyl-2-oxopentanoic acid <=> [Dihydrolipoyllysine-residue (2-methylpropanoyl)transferase] S-(2-methylbutanoyl)dihydrolipoyllysine. (S)-3-Methyl-2-oxopentanoic acid + Enzyme N6-(lipoyl)lysine <=> [Dihydrolipoyllysine-residue (2-methylpropanoyl)transferase] S-(2-methylbutanoyl)dihydrolipoyllysine + CO2 (R04225, EC 1.2.4.4). Catalysed by 2-oxoisovalerate dehydrogenase E1 component subunit alpha: pdhA; 2-oxoisovalerate dehydrogenase E1 component subunit beta: test1122_13550, test1122_13635.
(S)-2-Methylbutanoyl-CoA <=> [Dihydrolipoyllysine-residue (2-methylpropanoyl)transferase] S-(2-methylbutanoyl)dihydrolipoyllysine. (S)-2-Methylbutanoyl-CoA + Enzyme N6-(dihydrolipoyl)lysine <=> CoA + [Dihydrolipoyllysine-residue (2-methylpropanoyl)transferase] S-(2-methylbutanoyl)dihydrolipoyllysine (R03174, EC 2.3.1.168). Catalysed by 2-oxoisovalerate dehydrogenase E2 component (dihydrolipoyl transacylase): test1122_13545, test1122_13640.
D-Fructose <=> D-Fructose 6-phosphate. ATP + D-Fructose <=> ADP + D-Fructose 6-phosphate (R00760, EC 2.7.1.4). Catalysed by fructokinase: test1122_22755.
D-Fructose 1-phosphate <=> Glycerone phosphate. D-Fructose 1-phosphate <=> Glycerone phosphate + D-Glyceraldehyde (R02568, EC 4.1.2.13). Catalysed by fructose-bisphosphate aldolase, class II: test1122_10520, fbaA.
alpha-D-Glucose <=> beta-D-Glucose (R01602, EC 5.1.3.3). Catalysed by aldose 1-epimerase: test1122_13950.
beta-D-Glucose <=> beta-D-Glucose 6-phosphate. ATP + beta-D-Glucose <=> ADP + beta-D-Glucose 6-phosphate (R01600, EC 2.7.1.2). Catalysed by glucokinase: test1122_03705, test1122_10535, test1122_23110, test1122_25190.
alpha-D-Glucose 6-phosphate <=> alpha-D-Glucose. Protein N(pi)-phospho-L-histidine + D-Glucose <=> Protein histidine + alpha-D-Glucose 6-phosphate (R02738, EC 2.7.1.199). Catalysed by sugar PTS system EIIA component: test1122_25710.
CTP <=> CMP. CTP + H2O <=> CMP + Diphosphate (R00515, EC 3.6.1.-). Catalysed by nucleoside triphosphate pyrophosphatase: test1122_17465.
CMP <=> Cytidine. CMP + H2O <=> Cytidine + Orthophosphate (R00511, EC 3.1.3.5). Catalysed by 5'-nucleotidase: test1122_10730; 5'-nucleotidase: test1122_07570; 5'/3'-nucleotidase: test1122_07965, surE.
Cytidine <=> Uridine. Cytidine + H2O <=> Uridine + Ammonia (R01878, EC 3.5.4.5). Catalysed by cytidine deaminase: test1122_17200.
Uracil <=> Cytosine. Cytosine + H2O <=> Uracil + Ammonia (R00974, EC 3.5.4.1). Catalysed by cytosine/creatinine deaminase: test1122_16115.
Uracil <=> Pseudouridine 5'-phosphate. Uracil + D-Ribose 5-phosphate <=> Pseudouridine 5'-phosphate + H2O (R01055, EC 4.2.1.70). Catalysed by pseudouridylate synthase: test1122_13715, test1122_24415.
CDP <=> CMP. ATP + CMP <=> ADP + CDP (R00512, EC 2.7.4.25). Catalysed by CMP/dCMP kinase: cmk (test1122_01915).
dCTP <=> dUTP. dCTP + H2O <=> dUTP + Ammonia (R02325, EC 3.5.4.13). Catalysed by dCTP deaminase: dcd (test1122_13830).
dUDP <=> dUMP. ATP + dUMP <=> ADP + dUDP (R02098, EC 2.7.4.9). Catalysed by dTMP kinase: tmk.
D-Proline <=> 1-Pyrroline-2-carboxylate. D-Proline + Oxygen <=> 1-Pyrroline-2-carboxylate + Hydrogen peroxide (R02894, EC 1.4.3.3). Catalysed by D-amino-acid oxidase: test1122_22315.
L-Serine <=> Dehydroalanine. L-Serine <=> Dehydroalanine + H2O (R00590, EC 4.3.1.17). Catalysed by L-serine dehydratase: test1122_19785.
L-Serine <=> L-Cysteine. L-Serine + Hydrogen sulfide <=> L-Cysteine + H2O (R00891, EC 4.2.1.22). Catalysed by cystathionine beta-synthase: test1122_08800.
L-Serine <=> 5,10-Methylenetetrahydromethanopterin. L-Serine + 5,6,7,8-Tetrahydromethanopterin <=> 5,10-Methylenetetrahydromethanopterin + Glycine + H2O (R09099, EC 2.1.2.1). Catalysed by glycine hydroxymethyltransferase: test1122_19790, test1122_24430.
D-Glycerate <=> 2-Hydroxy-3-oxopropanoate. D-Glycerate + NAD+ <=> 2-Hydroxy-3-oxopropanoate + NADH + H+ (R01745, EC 1.1.1.60). Catalysed by 2-hydroxy-3-oxopropionate reductase: test1122_22920.
D-Glycerate <=> 2-Hydroxy-3-oxopropanoate. D-Glycerate + NADP+ <=> 2-Hydroxy-3-oxopropanoate + NADPH + H+ (R01747, EC 1.1.1.60). Catalysed by 2-hydroxy-3-oxopropionate reductase: test1122_22920.
Chitin <=> N-Acetyl-D-glucosamine. Chitin + H2O <=> N-Acetyl-D-glucosamine + Chitin (R01206, EC 3.2.1.14). Catalysed by chitinase: test1122_04765, test1122_19380.
Chitin <=> Chitobiose. Chitin + H2O <=> Chitobiose + Chitin (R02334, EC 3.2.1.14). Catalysed by chitinase: test1122_04765, test1122_19380.
Chitobiose <=> N-Acetyl-D-glucosamine. Chitobiose + H2O <=> 2 N-Acetyl-D-glucosamine (R00022, EC 3.2.1.52). Catalysed by beta-N-acetylhexosaminidase: test1122_18755; hexosaminidase: test1122_08095, test1122_17045.
Uroporphyrinogen I <=> Coproporphyrinogen I. Uroporphyrinogen I <=> Coproporphyrinogen I + 4 CO2 (R04972, EC 4.1.1.37). Catalysed by uroporphyrinogen decarboxylase: hemE.
Protoporphyrin <=> Magnesium protoporphyrin. ATP + Protoporphyrin + Magnesium cation + H2O <=> ADP + Orthophosphate + Magnesium protoporphyrin + 2 H+ (R03877, EC 6.6.1.1). Catalysed by magnesium chelatase subunit D: test1122_02350.

Name of this pathway: Metabolic pathways - Streptomyces gobiensis
KEGG pathway sgob01100
